One subsystem of 1110546.19 (emmamglass/ProbioticsAndWomensHealth), a genome-scale metabolic model of Veillonella tobetsuensis: 18 reactions and 23 genes.
The model file names no subsystems; reactions are grouped by the subsystem or pathway that their identifiers have in BiGG, VMH, KEGG or MetaCyc, so a group may be only a fragment of its pathway.
Identifiers like hmc:HYPMC_2860 are KEGG genes, often of other species, which seem to stand in for this genome's matching genes.

1. Udp-2,3-Bis(3-Hydroxytetradecanoyl)Glucosamine:2,3-Bis-(3-Hydroxytetradecanoyl)-Alpha-D-Glucosaminyl-1-Phosphate 2,3-Bis(3-Hydroxytetradecanoyl)-Glucosaminyltransferase, EC 2.4.1.182
   UDP-2,3-bis(3-hydroxytetradecanoyl)glucosamine + Lipid X <=> Lipid A disaccharide + UDP  (cytosol)
   Genes: hmc:HYPMC_2860 or vat:B7L28_02780 or bacc:BRDCF_p905

2. Lipid-A 4'-Kinase, EC 2.7.1.130
   ATP + Lipid A disaccharide <=> ADP + H+ + Lipid IV(A)  (cytosol)
   Genes: vat:B7L28_02795

3. Cmp-3-Deoxy-D-Manno-Oct-2-Ulosonate:Lipid Iva 3-Deoxy-D-Manno-Oct-2-Ulosonate Transferase, EC 2.4.99.12
   Lipid IV(A) + CMP-KDO <=> KDO-lipid IV(A) + CMP + H+  (cytosol)
   Genes: hor:Hore_18890 or vat:B7L28_02790 or hhl:Halha_2401

4. Cmp-3-Deoxy-D-Manno-Oct-2-Ulosonate:(Kdo)-Lipid Iva 3-Deoxy-D-Manno-Oct-2-Ulosonate Transferase, EC 2.4.99.13
   KDO-lipid IV(A) + CMP-KDO <=> kdo2-lipid iva + CMP + H+  (cytosol)
   Genes: hor:Hore_18890 or vat:B7L28_02790 or hhl:Halha_2401

5. LAUROYLACYLTRAN-RXN, EC 2.3.1.-, 2.3.1.241
   Dodecanoyl-ACP + kdo2-lipid iva <=> Lauroyl-KDO2-lipid IV(A) + ACP  (cytosol)
   Genes: vpr:Vpar_0546 or vpr:Vpar_0532

6. (3R)-3-Hydroxymyristoyl-[Acyl-Carrier Protein]:Udp-3-O-[(3R)-3-Hydroxymyristoyl]-Alpha-D-Glucosamine N-Acetyltransferase, EC 2.3.1.191
   ACP + UDP-2,3-bis(3-hydroxytetradecanoyl)glucosamine <=> UDP-3-O-(beta-hydroxymyristoyl)-D-glucosamine + HMA  (cytosol)
   Genes: tra:Trad_0316 or vat:B7L28_02750

7. LpxC deacetylase, EC 3.5.1.108
   UDP-3-O-(beta-hydroxymyristoyl)-N-acetylglucosamine + H2O <=> Acetate + UDP-3-O-(beta-hydroxymyristoyl)-D-glucosamine  (cytosol)
   Genes: vat:B7L28_02760

8. (R)-3-Hydroxytetradecanoly-[Acyl-Carrier-Protein]:Udp-N-Acetyl-Glucosamine 3-O-(3-Hydroxytetradecanoyl)Transferase, EC 2.3.1.129
   UDP-N-acetylglucosamine + H+ + HMA <=> UDP-3-O-(beta-hydroxymyristoyl)-N-acetylglucosamine + ACP  (cytosol)
   Genes: vat:B7L28_02770

9. sedoheptulose 7-phosphate isomerase, EC 5.3.1.28
   Sedoheptulose7-phosphate <=> D-Glycero-D-manno-heptose7-phosphate  (cytosol)
   Genes: vat:B7L28_03600

10. D-glycero-D-manno-heptose 7-phosphate kinase, EC 2.7.1.167
   D-Glycero-D-manno-heptose7-phosphate + ATP <=> D-Glycero-D-manno-heptose1-7-bisphosphate + ADP + H+  (cytosol)
   Genes: vat:B7L28_03605 or meh:M301_2011

11. D-Glycero-Beta-D-Manno-Heptose 1,7-Bisphosphate 7-Phosphohydrolase, EC 3.1.3.82
   H2O + D-Glycero-D-manno-heptose1-7-bisphosphate <=> Phosphate + D-Glycero-D-manno-heptose1-phosphate  (cytosol)
   Genes: vat:B7L28_03615

12. D-glycero-D-manno-hepose 1-phosphate adenyltransferase, EC 2.7.7.70
   D-Glycero-D-manno-heptose1-phosphate + ATP => ADP-D-glycero-D-manno-heptose + PPi  (cytosol)
   Genes: vat:B7L28_03605 or meh:M301_2011

13. ADP-D-glycero-D-manno-heptose 6-epimerase, EC 5.1.3.20
   ADP-D-glycero-D-manno-heptose <=> ADP-L-glycero-D-manno-heptose  (cytosol)
   Genes: vat:B7L28_03610

14. D-glycero-alpha-D-manno-heptose 7-phosphate aldose-ketose-isomerase, EC 5.3.1.28
   Sedoheptulose7-phosphate <=> (5R)-5-[(1R)-1-hydroxy-2-(phosphonatooxy)ethyl]-alpha-D-lyxopyranose  (cytosol)
   Genes: vat:B7L28_03600

15. 2-Dehydro-3-deoxy-D-octonate-8-phosphate, EC 2.5.1.55, 4.1.2.16
   D-Arabinose5-phosphate + H2O + Phosphoenolpyruvate => Phosphate + 3-Deoxy-D-manno-octulosonate8-phosphate  (cytosol)
   Genes: vat:B7L28_02805

16. 3-Deoxy-Manno-Octulosonate-8-Phosphatase, EC 3.1.3.45
   3-Deoxy-D-manno-octulosonate8-phosphate + H2O => Phosphate + KDO  (cytosol)
   Genes: era:ERE_05920 or vat:B7L28_02815

17. CTP:3-deoxy-D-manno-octulosonate cytidylyltransferase, EC 2.7.7.38
   CTP + KDO => CMP-KDO + PPi + H+  (cytosol)
   Genes: vat:B7L28_02800 or lyj:FKV23_08795

18. D-Glycero-Alpha-D-Manno-Heptose 1,7-Bisphosphate 7-Phosphohydrolase, EC 3.1.3.83
   (5R)-5-[(1R)-1-hydroxy-2-(phosphonatooxy)ethyl]-1-O-phosphonato-alpha-D-lyxopyranose + H2O <=> 1-O-phosphonato-D-glycero-alpha-D-manno-heptopyranose + Phosphate  (cytosol)
   Genes: vat:B7L28_03615

Genes: hmc:HYPMC_2860, vat:B7L28_02780, bacc:BRDCF_p905, vat:B7L28_03605, meh:M301_2011, vat:B7L28_03600, vat:B7L28_02800, lyj:FKV23_08795, tra:Trad_0316, vat:B7L28_02750, hor:Hore_18890, vat:B7L28_02790, hhl:Halha_2401, era:ERE_05920, vat:B7L28_02815, vat:B7L28_02805, vat:B7L28_02795, vpr:Vpar_0546, vpr:Vpar_0532, vat:B7L28_03610, vat:B7L28_02760, vat:B7L28_03615, vat:B7L28_02770

Subsystem: Lipopolysaccharide biosynthesis